Lactobacillus plantarum strain RI-507 (Tjmoutinho/Lactobacillus): One carbon pool by folate
Organism: Lactiplantibacillus plantarum
11 reactions and 7 genes.
The model file names no subsystems; reactions are grouped by the subsystem or pathway that their identifiers have in BiGG, VMH, KEGG or MetaCyc, so a group may be only a fragment of its pathway.

reaction | equation | compartment | EC | gene rule | PMID
5-methyltetrahydrofolate:NADP+ oxidoreductase | NADP + 5-Methyltetrahydrofolate ⇌ NADPH + H+ + 5-10-Methylenetetrahydrofolate | cytosol | 1.5.1.20 | 1590_._372_._peg_._1044 | -
5,10-methylenetetrahydrofolate:NADP+ oxidoreductase | NADP + 5-10-Methylenetetrahydrofolate ⇌ NADPH + 5-10-Methenyltetrahydrofolate | cytosol | 1.5.1.5 | 1590_._372_._peg_._3207 and 1590_._372_._peg_._3207 | -
5,10-Methenyltetrahydrofolate 5-hydrolase(decyclizing) | H2O + 5-10-Methenyltetrahydrofolate ⇌ H+ + 10-Formyltetrahydrofolate | cytosol | 3.5.4.9 | 1590_._372_._peg_._2398 or (1590_._372_._peg_._3207 and 1590_._372_._peg_._3207) | -
Formate:tetrahydrofolate ligase (ADP-forming) | ATP + Formate + Tetrahydrofolate ⇌ ADP + Phosphate + 10-Formyltetrahydrofolate | cytosol | 6.3.4.3 | 1590_._372_._peg_._2398 | -
rxn03005 | 2 H+ + Tetrahydrofolate + N-Formyl-GAR ⇌ H2O + 5-10-Methenyltetrahydrofolate + GAR | cytosol | 2.1.2.2 | 1590_._372_._peg_._2170 | -
S-Aminomethyldihydrolipoylprotein:(6S)-tetrahydrofolate aminomethyltransferase (ammonia-forming) | H2O + 5-10-Methenyltetrahydrofolate ⇌ H+ + 5-Formyltetrahydrofolate | cytosol | 2.1.2.10 | 1590_._372_._peg_._2170 | -
5-Formyltetrahydrofolate:L-glutamate N-formiminotransferase | L-Glutamate + 5-Formyltetrahydrofolate ⇌ H+ + Tetrahydrofolate + N-Formyl-L-glutamate | cytosol | 2.1.2.5 | 1590_._372_._peg_._3191 | -
5,6,7,8-Tetrahydrofolate:NADP+ oxidoreductase | NADP + Tetrahydrofolate ⇌ NADPH + H+ + Dihydrofolate | cytosol | 1.5.1.3 | 1590_._372_._peg_._2476 | -
Dihydrofolate:NADP+ oxidoreductase | NADP + Dihydrofolate ⇌ NADPH + H+ + Folate | cytosol | 1.5.1.3 | 1590_._372_._peg_._2476 | -
5-Formyltetrahydrofolate cyclo-ligase (ADP-forming) | ATP + 5-Formyltetrahydrofolate → ADP + Phosphate + 5-10-Methenyltetrahydrofolate | cytosol | 6.3.3.2 | 1590_._372_._peg_._2782 | -
5-methyltetrahydrofolate:NAD+ oxidoreductase | NAD + 5-Methyltetrahydrofolate ⇌ NADH + H+ + 5-10-Methylenetetrahydrofolate | cytosol | 1.5.1.20 | 1590_._372_._peg_._1044 | -